A KEGG organism pathway
Organism: Cytobacillus spongiae (Prokaryotes > Bacteria > Bacilli > Cytobacillus) (part 2 of 2)
The steps and any description are KEGG's general ones. This genome's genes are matched to them by orthology.

[Reaction sequence 14 (genes listed for only part of it)]
(6) New starting compound: Aminoimidazole ribotide => 4-Amino-2-methyl-5-(phosphooxymethyl)pyrimidine. Aminoimidazole ribotide + S-Adenosyl-L-methionine <=> 4-Amino-2-methyl-5-(phosphooxymethyl)pyrimidine + 5'-Deoxyadenosine + L-Methionine + Formate + CO (R03472, EC 4.1.99.17). Catalysed by phosphomethylpyrimidine synthase: thiC (LS684_05380).
(7) 4-Amino-2-methyl-5-(phosphooxymethyl)pyrimidine => 4-Amino-5-hydroxymethyl-2-methylpyrimidine diphosphate. ATP + 4-Amino-2-methyl-5-(phosphooxymethyl)pyrimidine <=> ADP + 4-Amino-5-hydroxymethyl-2-methylpyrimidine diphosphate (R04509, EC 2.7.4.7). Catalysed by hydroxymethylpyrimidine/phosphomethylpyrimidine kinase: thiD (LS684_02770), thiD (LS684_22795).
(8) 4-Amino-5-hydroxymethyl-2-methylpyrimidine diphosphate + 2-(2-Carboxy-4-methylthiazol-5-yl)ethyl phosphate => Thiamin monophosphate. 4-Amino-5-hydroxymethyl-2-methylpyrimidine diphosphate + 2-(2-Carboxy-4-methylthiazol-5-yl)ethyl phosphate <=> Thiamin monophosphate + Diphosphate + CO2 (R10712, EC 2.5.1.3). Catalysed by thiamine-phosphate pyrophosphorylase: thiE (LS684_02775), thiE (LS684_22790).
(9) Thiamin monophosphate => Thiamin diphosphate. Reaction R00617. No gene is listed for this step.

[Reaction sequence 15 (genes listed for only part of it)]
(1) Cob(II)yrinate a,c diamide => Adenosyl cobyrinate a,c diamide. 2 ATP + 2 Cob(II)yrinate a,c diamide + [Reduced NADPH---hemoprotein reductase] <=> 2 Triphosphate + 2 Adenosyl cobyrinate a,c diamide + [Oxidized NADPH---hemoprotein reductase] (R12184, EC 2.5.1.17). Catalysed by cob(I)alamin adenosyltransferase: LS684_01415, LS684_04050, LS684_23160.
(2) Adenosyl cobyrinate a,c diamide => Adenosyl cobyrinate hexaamide. Reaction R05225. No gene is listed for this step.
(3) Adenosyl cobyrinate hexaamide => Adenosyl cobinamide. ATP + Adenosyl cobyrinate hexaamide + (R)-1-Aminopropan-2-ol <=> ADP + Orthophosphate + Adenosyl cobinamide (R07302, EC 6.3.1.10). Catalysed by adenosylcobinamide-phosphate synthase: cbiB (LS684_01385).
(4) Adenosyl cobinamide => Adenosyl cobinamide phosphate. Adenosyl cobinamide + ATP <=> Adenosyl cobinamide phosphate + ADP (R05221, EC 2.7.1.156). Catalysed by adenosylcobinamide kinase / adenosylcobinamide-phosphate guanylyltransferase: LS684_01395, LS684_01410, LS684_23175. Alternatively: Adenosyl cobinamide + GTP <=> Adenosyl cobinamide phosphate + GDP (R06558, EC 2.7.1.156). Catalysed by adenosylcobinamide kinase / adenosylcobinamide-phosphate guanylyltransferase: LS684_01395, LS684_01410, LS684_23175.
  Alternative to steps 3-4: Adenosyl cobyrinate hexaamide => Adenosyl cobinamide phosphate. Adenosyl cobyrinate hexaamide + D-1-Aminopropan-2-ol O-phosphate + ATP <=> Adenosyl cobinamide phosphate + ADP + Orthophosphate (R06529, EC 6.3.1.10). Catalysed by adenosylcobinamide-phosphate synthase: cbiB.
(5) Adenosyl cobinamide phosphate => Adenosine-GDP-cobinamide. Adenosyl cobinamide phosphate + GTP <=> Adenosine-GDP-cobinamide + Diphosphate (R05222, EC 2.7.7.62). Catalysed by adenosylcobinamide kinase / adenosylcobinamide-phosphate guanylyltransferase: LS684_01395, LS684_01410, LS684_23175.
(6) New starting compound: Dimethylbenzimidazole => N1-(5-Phospho-alpha-D-ribosyl)-5,6-dimethylbenzimidazole. Reaction R04148. No gene is listed for this step.
(7) N1-(5-Phospho-alpha-D-ribosyl)-5,6-dimethylbenzimidazole => alpha-Ribazole. N1-(5-Phospho-alpha-D-ribosyl)-5,6-dimethylbenzimidazole + H2O <=> alpha-Ribazole + Orthophosphate (R04594, EC 3.1.3.73). Catalysed by alpha-ribazole phosphatase: LS684_01405.
(8) Adenosine-GDP-cobinamide + alpha-Ribazole => Cobamide coenzyme. Cobamide coenzyme + GMP <=> Adenosine-GDP-cobinamide + alpha-Ribazole (R05223, EC 2.7.8.26). Catalysed by adenosylcobinamide-GDP ribazoletransferase: cobS (LS684_01400), LS684_23170.

[Reaction sequence 16 (genes listed for only part of it)]
(1) Malonyl-[acyl-carrier protein] => Malonyl-[acp] methyl ester. Reaction R09543. No gene is listed for this step.
(2) Malonyl-[acp] methyl ester => 3-Ketoglutaryl-[acp] methyl ester. Malonyl-[acp] methyl ester + Malonyl-[acyl-carrier protein] <=> 3-Ketoglutaryl-[acp] methyl ester + CO2 + Acyl-carrier protein (R10115, EC 2.3.1.179). Catalysed by 3-oxoacyl-[acyl-carrier-protein] synthase II: fabF (LS684_06080).
(3) 3-Ketoglutaryl-[acp] methyl ester => 3-Hydroxyglutaryl-[acp] methyl ester. 3-Ketoglutaryl-[acp] methyl ester + NADPH + H+ <=> 3-Hydroxyglutaryl-[acp] methyl ester + NADP+ (R10116, EC 1.1.1.100). Catalysed by 3-oxoacyl-[acyl-carrier protein] reductase: LS684_02755, fabG (LS684_05695), fabG (LS684_08070), LS684_08585, fabG (LS684_09325), LS684_12225, LS684_20610, fabG (LS684_22755), LS684_23885.
(4) 3-Hydroxyglutaryl-[acp] methyl ester => Enoylglutaryl-[acp] methyl ester. 3-Hydroxyglutaryl-[acp] methyl ester <=> Enoylglutaryl-[acp] methyl ester + H2O (R10117, EC 4.2.1.59). Catalysed by 3-hydroxyacyl-[acyl-carrier-protein] dehydratase: fabZ (LS684_19095).
(5) Enoylglutaryl-[acp] methyl ester => Glutaryl-[acp] methyl ester. Enoylglutaryl-[acp] methyl ester + NADPH + H+ <=> Glutaryl-[acp] methyl ester + NADP+ (R10118, EC 1.3.1.10). Catalysed by enoyl-[acyl-carrier protein] reductase I: fabI (LS684_06250).
(6) Glutaryl-[acp] methyl ester => 3-Ketopimeloyl-[acp] methyl ester. Glutaryl-[acp] methyl ester + Malonyl-[acyl-carrier protein] <=> 3-Ketopimeloyl-[acp] methyl ester + CO2 + Acyl-carrier protein (R10119, EC 2.3.1.179). Catalysed by 3-oxoacyl-[acyl-carrier-protein] synthase II: fabF.
(7) 3-Ketopimeloyl-[acp] methyl ester => 3-Hydroxypimeloyl-[acp] methyl ester. 3-Ketopimeloyl-[acp] methyl ester + NADPH + H+ <=> 3-Hydroxypimeloyl-[acp] methyl ester + NADP+ (R10120, EC 1.1.1.100). Catalysed by 3-oxoacyl-[acyl-carrier protein] reductase: LS684_02755, fabG, LS684_08585, LS684_12225, LS684_20610, LS684_23885.
(8) 3-Hydroxypimeloyl-[acp] methyl ester => Enoylpimeloyl-[acp] methyl ester. 3-Hydroxypimeloyl-[acp] methyl ester <=> Enoylpimeloyl-[acp] methyl ester + H2O (R10121, EC 4.2.1.59). Catalysed by 3-hydroxyacyl-[acyl-carrier-protein] dehydratase: fabZ.
(9) Enoylpimeloyl-[acp] methyl ester => Pimeloyl-[acyl-carrier protein] methyl ester. Enoylpimeloyl-[acp] methyl ester + NADPH + H+ <=> Pimeloyl-[acyl-carrier protein] methyl ester + NADP+ (R10122, EC 1.3.1.10). Catalysed by enoyl-[acyl-carrier protein] reductase I: fabI.
(10) Pimeloyl-[acyl-carrier protein] methyl ester => Pimeloyl-[acyl-carrier protein]. Reaction R09725. No gene is listed for this step.

[Reaction sequence 17 (genes listed for only part of it)]
(1) GTP => 2,5-Diamino-6-(5-phospho-D-ribosylamino)pyrimidin-4(3H)-one. Reaction R00425 (LS684_12110, LS684_23780), as in step 1 of reaction sequence 1.
(2) 2,5-Diamino-6-(5-phospho-D-ribosylamino)pyrimidin-4(3H)-one => Dihydroneopterin phosphate. Reaction R11072. No gene is listed for this step.
(3) Dihydroneopterin phosphate => 7,8-Dihydroneopterin. Reaction R04621. No gene is listed for this step.
(4) 7,8-Dihydroneopterin => 6-(Hydroxymethyl)-7,8-dihydropterin. 7,8-Dihydroneopterin <=> Glycolaldehyde + 6-(Hydroxymethyl)-7,8-dihydropterin (R03504, EC 4.1.2.25). Catalysed by 7,8-dihydroneopterin aldolase/epimerase/oxygenase: folB (LS684_00460).
(5) 6-(Hydroxymethyl)-7,8-dihydropterin => 6-Hydroxymethyl-7,8-dihydropterin diphosphate. ATP + 6-(Hydroxymethyl)-7,8-dihydropterin <=> AMP + 6-Hydroxymethyl-7,8-dihydropterin diphosphate (R03503, EC 2.7.6.3). Catalysed by 2-amino-4-hydroxy-6-hydroxymethyldihydropteridine diphosphokinase: folK (LS684_00465).
(6) From the product of step 4: 6-(Hydroxymethyl)-7,8-dihydropterin => Dihydropteroate. 6-(Hydroxymethyl)-7,8-dihydropterin + 4-Aminobenzoate <=> Dihydropteroate + H2O (R03066, EC 2.5.1.15). Catalysed by dihydropteroate synthase: folP (LS684_00455).
(7) From the product of step 5: 6-Hydroxymethyl-7,8-dihydropterin diphosphate => Dihydropteroate. 6-Hydroxymethyl-7,8-dihydropterin diphosphate + 4-Aminobenzoate <=> Diphosphate + Dihydropteroate (R03067, EC 2.5.1.15). Catalysed by dihydropteroate synthase: folP.
(8) Dihydropteroate => Dihydrofolate. ATP + Dihydropteroate + L-Glutamate <=> ADP + Orthophosphate + Dihydrofolate (R02237, EC 6.3.2.12, 6.3.2.17). Catalysed by dihydrofolate synthase / folylpolyglutamate synthase: LS684_15550.
(9) Dihydrofolate <=> Tetrahydrofolate. Tetrahydrofolate + NAD+ <=> Dihydrofolate + NADH + H+ (R00936, EC 1.5.1.3). Catalysed by dihydrofolate reductase: LS684_12670. Alternatively: Tetrahydrofolate + NADP+ <=> Dihydrofolate + NADPH + H+ (R00939, EC 1.5.1.3). Catalysed by dihydrofolate reductase: LS684_12670.

[Reaction sequence 18]
(1) L-Glutamine => Carbamoyl phosphate. 2 ATP + L-Glutamine + HCO3- + H2O <=> 2 ADP + Orthophosphate + L-Glutamate + Carbamoyl phosphate (R00575, EC 6.3.5.5). Catalysed by carbamoyl-phosphate synthase large subunit: LS684_06020, carB (LS684_07885); carbamoyl-phosphate synthase small subunit: LS684_06015, LS684_07880.
(2) Carbamoyl phosphate => N-Carbamoyl-L-aspartate. Carbamoyl phosphate + L-Aspartate <=> Orthophosphate + N-Carbamoyl-L-aspartate (R01397, EC 2.1.3.2). Catalysed by aspartate carbamoyltransferase catalytic subunit: LS684_07870.
(3) N-Carbamoyl-L-aspartate => (S)-Dihydroorotate. (S)-Dihydroorotate + H2O <=> N-Carbamoyl-L-aspartate (R01993, EC 3.5.2.3). Catalysed by dihydroorotase: LS684_07875.
(4) (S)-Dihydroorotate => Orotate. (S)-Dihydroorotate + NAD+ <=> Orotate + H+ + NADH (R01869, EC 1.3.1.14). Catalysed by dihydroorotate dehydrogenase electron transfer subunit: LS684_07890; dihydroorotate dehydrogenase (NAD+) catalytic subunit: LS684_07895.
(5) Orotate + 5-Phospho-alpha-D-ribose 1-diphosphate => Orotidine 5'-phosphate. Orotidine 5'-phosphate + Diphosphate <=> Orotate + 5-Phospho-alpha-D-ribose 1-diphosphate (R01870, EC 2.4.2.10). Catalysed by orotate phosphoribosyltransferase: pyrE (LS684_07905).
(6) Orotidine 5'-phosphate => UMP. Orotidine 5'-phosphate <=> UMP + CO2 (R00965, EC 4.1.1.23). Catalysed by orotidine-5'-phosphate decarboxylase: pyrF (LS684_07900).

[Further reactions]
  Sirohydrochlorin => Cobalt-sirohydrochlorin. Sirohydrochlorin + Cobalt ion <=> Cobalt-sirohydrochlorin + 2 H+ (R05807, EC 4.99.1.3). Catalysed by sirohydrochlorin cobaltochelatase: LS684_03030.
  2-Methoxy-6-all-trans-polyprenyl-1,4-benzoquinol => 5-Methoxy-2-methyl-3-(all-trans-polyprenyl)benzene-1,4-diol. S-Adenosyl-L-methionine + 2-Methoxy-6-all-trans-polyprenyl-1,4-benzoquinol <=> S-Adenosyl-L-homocysteine + 5-Methoxy-2-methyl-3-(all-trans-polyprenyl)benzene-1,4-diol (R09737, EC 2.1.1.201). Catalysed by demethylmenaquinone methyltransferase / 2-methoxy-6-polyprenyl-1,4-benzoquinol methylase: LS684_13320.
  L-Formylkynurenine => L-Kynurenine. L-Formylkynurenine + H2O <=> Formate + L-Kynurenine (R01959, EC 3.5.1.9). Catalysed by arylformamidase: LS684_13910.
  Glycine => Iminoglycine. Glycine + Oxygen <=> Iminoglycine + Hydrogen peroxide (R07463, EC 1.4.3.19). Catalysed by glycine oxidase: thiO (LS684_22815).
  D-Glucose 1-phosphate => UDP-glucose. UTP + D-Glucose 1-phosphate <=> Diphosphate + UDP-glucose (R00289, EC 2.7.7.9). Catalysed by UTP--glucose-1-phosphate uridylyltransferase: galU (LS684_19850).
  UDP-glucose => UDP-glucuronate. UDP-glucose + H2O + 2 NAD+ <=> UDP-glucuronate + 2 NADH + 2 H+ (R00286, EC 1.1.1.22). Catalysed by UDPglucose 6-dehydrogenase: LS684_19845.
  2-Oxo-3-hydroxy-4-phosphobutanoate <=> O-Phospho-4-hydroxy-L-threonine. O-Phospho-4-hydroxy-L-threonine + 2-Oxoglutarate <=> 2-Oxo-3-hydroxy-4-phosphobutanoate + L-Glutamate (R05085, EC 2.6.1.52). Catalysed by phosphoserine aminotransferase: serC (LS684_05475).
  Thiamine => Thiamin diphosphate. ATP + Thiamine <=> AMP + Thiamin diphosphate (R00619, EC 2.7.6.2). Catalysed by thiamine pyrophosphokinase: LS684_08015.
  Dethiobiotin => Biotin. Dethiobiotin + Sulfur donor + 2 S-Adenosyl-L-methionine + 2 e- + 2 H+ <=> Biotin + 2 L-Methionine + 2 5'-Deoxyadenosine (R01078, EC 2.8.1.6). Catalysed by biotin synthase: bioB (LS684_11620).
  3-Aminopropanal => beta-Alanine. 3-Aminopropanal + NAD+ + H2O <=> beta-Alanine + NADH + H+ (R00904, EC 1.2.1.3). Catalysed by aldehyde dehydrogenase (NAD+): LS684_10745.
  [Lipoyl-carrier protein E2]-N6-octanoyl-L-lysine => Enzyme N6-(dihydrolipoyl)lysine. [Lipoyl-carrier protein E2]-N6-octanoyl-L-lysine + [Fe-S] cluster scaffold protein carrying a [4Fe-4S]2+ cluster + 2 S-Adenosyl-L-methionine + 2 Reduced [2Fe-2S] ferredoxin + 8 H+ <=> Enzyme N6-(dihydrolipoyl)lysine + [Fe-S] cluster scaffold protein + 2 Hydrogen sulfide + 4 Fe2+ + 2 L-Methionine + 2 5'-Deoxyadenosine + 2 Oxidized [2Fe-2S] ferredoxin (R12423, EC 2.8.1.8). Catalysed by lipoyl synthase: lipA.
  Fe-coproporphyrin III => Heme. Fe-coproporphyrin III + 2 S-Adenosyl-L-methionine <=> Heme + 2 CO2 + 2 5'-Deoxyadenosine + 2 L-Methionine (R12002, EC 1.3.98.6). Catalysed by AdoMet-dependent heme synthase: LS684_05940.
  D-Ribose 5-phosphate + D-Glyceraldehyde 3-phosphate + L-Glutamine => Pyridoxal phosphate. D-Ribose 5-phosphate + D-Glyceraldehyde 3-phosphate + L-Glutamine <=> Pyridoxal phosphate + L-Glutamate + 3 H2O + Orthophosphate (R10089, EC 4.3.3.6). Catalysed by pyridoxal 5'-phosphate synthase pdxS subunit: pdxS (LS684_00085); pyridoxal 5'-phosphate synthase pdxT subunit: pdxT (LS684_00090).
  4-Amino-4-deoxychorismate => 4-Aminobenzoate. 4-Amino-4-deoxychorismate <=> 4-Aminobenzoate + Pyruvate (R05553, EC 4.1.3.38). Catalysed by 4-amino-4-deoxychorismate lyase: pabC (LS684_00450).
  Phylloquinone => Phylloquinol. Phylloquinone + NADH + H+ <=> Phylloquinol + NAD+ (R03816, EC 1.6.5.2). Catalysed by NAD(P)H dehydrogenase (quinone): wrbA (LS684_04650).
  Heme => Heme O. Heme + H2O + trans,trans-Farnesyl diphosphate <=> Heme O + Diphosphate (R07411, EC 2.5.1.141). Catalysed by heme o synthase: cyoE (LS684_01230), cyoE (LS684_07490).
  Heme O => Heme A. Heme O + H2O + 2 Acceptor <=> Heme A + 2 Reduced acceptor (R07412, EC 1.17.99.9). Catalysed by heme a synthase: LS684_07485.
  GTP => 7,8-Dihydroneopterin 3'-triphosphate. GTP + H2O <=> 7,8-Dihydroneopterin 3'-triphosphate + Formate (R00424, EC 3.5.4.16). Catalysed by GTP cyclohydrolase IA: folE (LS684_13335); GTP cyclohydrolase IB: folE2 (LS684_03165).
  7,8-Dihydroneopterin 3'-triphosphate => 6-Pyruvoyltetrahydropterin. 7,8-Dihydroneopterin 3'-triphosphate <=> 6-Pyruvoyltetrahydropterin + Triphosphate (R04286, EC 4.2.3.12). Catalysed by 6-pyruvoyltetrahydropterin/6-carboxytetrahydropterin synthase: queD (LS684_11715).
  4-Methyl-5-(2-phosphooxyethyl)thiazole + 4-Amino-5-hydroxymethyl-2-methylpyrimidine diphosphate => Thiamin monophosphate. 4-Amino-5-hydroxymethyl-2-methylpyrimidine diphosphate + 4-Methyl-5-(2-phosphooxyethyl)thiazole <=> Diphosphate + Thiamin monophosphate (R03223, EC 2.5.1.3). Catalysed by thiamine-phosphate pyrophosphorylase: thiE.
  Menaquinone => Menaquinol. Menaquinone + H+ + NADH <=> Menaquinol + NAD+ (R02964, EC 1.6.5.2). Catalysed by NAD(P)H dehydrogenase (quinone): wrbA.
  NAD+ => NADP+. ATP + NAD+ <=> ADP + NADP+ (R00104, EC 2.7.1.23). Catalysed by NAD+ kinase: LS684_06225, LS684_16215.
  Dihydrofolate <=> Folate. Dihydrofolate + NAD+ <=> Folate + NADH + H+ (R02235, EC 1.5.1.3). Catalysed by dihydrofolate reductase: LS684_12670.
  Folate => Tetrahydrofolate. Tetrahydrofolate + 2 NAD+ <=> Folate + 2 NADH + 2 H+ (R00937, EC 1.5.1.3). Catalysed by dihydrofolate reductase: LS684_12670.
  Tetrahydrofolate <=> THF-L-glutamate. ATP + Tetrahydrofolate + L-Glutamate <=> ADP + Orthophosphate + THF-L-glutamate (R00942, EC 6.3.2.17). Catalysed by dihydrofolate synthase / folylpolyglutamate synthase: LS684_15550.
  Folate => Tetrahydrofolate. Tetrahydrofolate + 2 NADP+ <=> Folate + 2 NADPH + 2 H+ (R00940, EC 1.5.1.3). Catalysed by dihydrofolate reductase: LS684_12670.
  Dihydrofolate <=> Folate. Dihydrofolate + NADP+ <=> Folate + NADPH + H+ (R02236, EC 1.5.1.3). Catalysed by dihydrofolate reductase: LS684_12670.
  UDP-glucuronate <=> UDP-D-galacturonate (R01385, EC 5.1.3.6). Catalysed by UDP-glucuronate 4-epimerase: LS684_15810.
  Thiamine => 5-(2-Hydroxyethyl)-4-methylthiazole + 4-Amino-5-hydroxymethyl-2-methylpyrimidine. Thiamine + H2O <=> 4-Amino-5-hydroxymethyl-2-methylpyrimidine + 5-(2-Hydroxyethyl)-4-methylthiazole + H+ (R02133, EC 3.5.99.2). Catalysed by thiaminase (transcriptional activator TenA): tenA (LS684_22840).
  4-Amino-5-hydroxymethyl-2-methylpyrimidine => 4-Amino-2-methyl-5-(phosphooxymethyl)pyrimidine. ATP + 4-Amino-5-hydroxymethyl-2-methylpyrimidine <=> ADP + 4-Amino-2-methyl-5-(phosphooxymethyl)pyrimidine (R03471, EC 2.7.1.49). Catalysed by hydroxymethylpyrimidine/phosphomethylpyrimidine kinase: thiD.
  Enzyme N6-(dihydrolipoyl)lysine <=> Enzyme N6-(lipoyl)lysine. Enzyme N6-(dihydrolipoyl)lysine + NAD+ <=> Enzyme N6-(lipoyl)lysine + NADH + H+ (R07618, EC 1.8.1.4). Catalysed by dihydrolipoyl dehydrogenase: lpdA (LS684_07345), lpdA (LS684_14060).
  Pyridoxal <=> Pyridoxal phosphate. ATP + Pyridoxal <=> ADP + Pyridoxal phosphate (R00174, EC 2.7.1.35). Catalysed by pyridoxine kinase: pdxK (LS684_19725).
  L-Methionine => S-Adenosyl-L-methionine. Orthophosphate + Diphosphate + S-Adenosyl-L-methionine <=> ATP + L-Methionine + H2O (R00177, EC 2.5.1.6). Catalysed by S-adenosylmethionine synthetase: metK (LS684_16750).
  Nicotinate => Nicotinate D-ribonucleotide. Nicotinate D-ribonucleotide + Diphosphate + ADP + Orthophosphate <=> Nicotinate + 5-Phospho-alpha-D-ribose 1-diphosphate + ATP + H2O + H+ (R01724, EC 6.3.4.21). Catalysed by nicotinate phosphoribosyltransferase: LS684_11420, LS684_16385.
  Cob(I)alamin => Cobamide coenzyme. ATP + Cob(I)alamin <=> Triphosphate + Cobamide coenzyme (R01492, EC 2.5.1.17). Catalysed by cob(I)alamin adenosyltransferase: LS684_01415, LS684_04050, LS684_23160.
  Pyridoxine <=> Pyridoxine phosphate. ATP + Pyridoxine <=> ADP + Pyridoxine phosphate (R01909, EC 2.7.1.35). Catalysed by pyridoxine kinase: pdxK.
  L-Cysteine => [Enzyme]-S-sulfanylcysteine. [Enzyme]-cysteine + L-Cysteine <=> [Enzyme]-S-sulfanylcysteine + L-Alanine (R07460, EC 2.8.1.7). Catalysed by cysteine desulfurase: LS684_15150, LS684_15355, LS684_16245.
  Octanoic acid => [Lipoyl-carrier protein E2]-N6-octanoyl-L-lysine. ATP + Octanoic acid + Lipoyl-carrier protein E2 <=> [Lipoyl-carrier protein E2]-N6-octanoyl-L-lysine + AMP + Diphosphate (R12429, EC 6.3.1.20). Catalysed by lipoate---protein ligase: LS684_05565.
  7,8-Dihydrobiopterin => Tetrahydrobiopterin. Tetrahydrobiopterin + NADP+ <=> 7,8-Dihydrobiopterin + NADPH + H+ (R11765, EC 1.5.1.3). Catalysed by dihydrofolate reductase: LS684_12670.
  THF-polyglutamate <=> THF-polyglutamate. ATP + THF-polyglutamate(n) + L-Glutamate <=> ADP + Orthophosphate + THF-polyglutamate(n+1) (R04241, EC 6.3.2.17). Catalysed by dihydrofolate synthase / folylpolyglutamate synthase: LS684_15550.

The pathway described above: Biosynthesis of cofactors - Cytobacillus spongiae
KEGG pathway cspg01240

[Modules complete in this genome]
  Riboflavin biosynthesis, plants and bacteria, GTP => riboflavin/FMN/FAD (M00125)
  Adenine ribonucleotide biosynthesis, IMP => ADP,ATP (M00049)
  Pyrimidine ribonucleotide biosynthesis, UMP => UDP/UTP,CDP/CTP (M00052)
  C1-unit interconversion, prokaryotes (M00140)
  NAD biosynthesis, aspartate => quinolinate => NAD (M00115)
  Menaquinone biosynthesis, chorismate (+ polyprenyl-PP) => menaquinol (M00116)
  Pantothenate biosynthesis, valine/L-aspartate => pantothenate (M00119)
  Coenzyme A biosynthesis, pantothenate => CoA (M00120)
  Siroheme biosynthesis, glutamyl-tRNA => siroheme (M00846)
  Lipoic acid biosynthesis, animals and bacteria, octanoyl-ACP => dihydrolipoyl-H => dihydrolipoyl-E2 (M00883)
  Molybdenum cofactor biosynthesis, GTP => molybdenum cofactor (M00880)
  Heme biosynthesis, bacteria, glutamyl-tRNA => coproporphyrin III => heme (M00926)
  Pyridoxal phosphate biosynthesis, R5P + glyceraldehyde-3P + glutamine => pyridoxal-P (M00916)
